Transport reactions in Homo sapiens (part 16 of 22)
Subsystem of blankName (saracardoso/Metabolic_Models), a genome-scale metabolic model of Homo sapiens. It holds 4034 reactions and 586 genes.

2916. Transport of ArgArgLys, Extracellular (MAR10749)
   H+ [extracellular] + Arginyl-Arginyl-Lysine [extracellular] -> H+ [cytosol] + Arginyl-Arginyl-Lysine [cytosol]
   Genes: SLC15A1 or SLC15A2 Closed in the default model.

2917. Transport of ArgArgMet, Extracellular (MAR10750)
   H+ [extracellular] + Arginyl-Arginyl-Metheonine [extracellular] -> H+ [cytosol] + Arginyl-Arginyl-Metheonine [cytosol]
   Genes: SLC15A1 or SLC15A2 Closed in the default model.

2918. Transport of ArgCysGly, Extracellular (MAR10751)
   H+ [extracellular] + Arginyl-Cystinyl-Glycine [extracellular] -> H+ [cytosol] + Arginyl-Cystinyl-Glycine [cytosol]
   Genes: SLC15A1 or SLC15A2 Closed in the default model.

2919. Transport of ArgCysSer, Extracellular (MAR10752)
   H+ [extracellular] + Arginyl-Cystinyl-Serine [extracellular] -> H+ [cytosol] + Arginyl-Cystinyl-Serine [cytosol]
   Genes: SLC15A1 or SLC15A2 Closed in the default model.

2920. Transport of ArgGluGlu, Extracellular (MAR10753)
   H+ [extracellular] + Arginyl-Glutamyl-Glutamate [extracellular] -> H+ [cytosol] + Arginyl-Glutamyl-Glutamate [cytosol]
   Genes: SLC15A1 or SLC15A2 Closed in the default model.

2921. Transport of ArgGluPro, Extracellular (MAR10754)
   H+ [extracellular] + Arginyl-Glutamyl-Proline [extracellular] -> H+ [cytosol] + Arginyl-Glutamyl-Proline [cytosol]
   Genes: SLC15A1 or SLC15A2 Closed in the default model.

2922. Transport of ArgGlyGly, Extracellular (MAR10755)
   H+ [extracellular] + Arginyl-Glycyl-Glycine [extracellular] -> H+ [cytosol] + Arginyl-Glycyl-Glycine [cytosol]
   Genes: SLC15A1 or SLC15A2 Closed in the default model.

2923. Transport of ArgHisThr, Extracellular (MAR10756)
   H+ [extracellular] + Arginyl-Histidyl-Threonine [extracellular] -> H+ [cytosol] + Arginyl-Histidyl-Threonine [cytosol]
   Genes: SLC15A1 or SLC15A2 Closed in the default model.

2924. Transport of ArgLeuPhe, Extracellular (MAR10757)
   H+ [extracellular] + Arginyl-Leucyl-Phenylalanine [extracellular] -> H+ [cytosol] + Arginyl-Leucyl-Phenylalanine [cytosol]
   Genes: SLC15A1 or SLC15A2 Closed in the default model.

2925. Transport of ArgLysAsp, Extracellular (MAR10758)
   H+ [extracellular] + Arginyl-Lysyl-Aspartate [extracellular] -> H+ [cytosol] + Arginyl-Lysyl-Aspartate [cytosol]
   Genes: SLC15A1 or SLC15A2 Closed in the default model.

2926. Transport of ArgPheArg, Extracellular (MAR10759)
   H+ [extracellular] + Arginyl-Phenylalanine-Arginine [extracellular] -> H+ [cytosol] + Arginyl-Phenylalanine-Arginine [cytosol]
   Genes: SLC15A1 or SLC15A2 Closed in the default model.

2927. Transport of ArgProMet, Extracellular (MAR10760)
   H+ [extracellular] + Arginyl-Prolyl-Methionine [extracellular] -> H+ [cytosol] + Arginyl-Prolyl-Methionine [cytosol]
   Genes: SLC15A1 or SLC15A2 Closed in the default model.

2928. Transport of ArgProThr, Extracellular (MAR10761)
   H+ [extracellular] + Arginyl-Prolyl-Threonine [extracellular] -> H+ [cytosol] + Arginyl-Prolyl-Threonine [cytosol]
   Genes: SLC15A1 or SLC15A2 Closed in the default model.

2929. Transport of ArgSerSer, Extracellular (MAR10762)
   H+ [extracellular] + Arginyl-Seryl-Serine [extracellular] -> H+ [cytosol] + Arginyl-Seryl-Serine [cytosol]
   Genes: SLC15A1 or SLC15A2 Closed in the default model.

2930. Transport of ArgtyrVal, Extracellular (MAR10763)
   H+ [extracellular] + Argtyrval [extracellular] -> H+ [cytosol] + Argtyrval [cytosol]
   Genes: SLC15A1 or SLC15A2 Closed in the default model.

2931. Transport of ArgValCys, Extracellular (MAR10764)
   H+ [extracellular] + Arginyl-Valyl-Cysteine [extracellular] -> H+ [cytosol] + Arginyl-Valyl-Cysteine [cytosol]
   Genes: SLC15A1 or SLC15A2 Closed in the default model.

2932. Transport of ArgValTrp, Extracellular (MAR10765)
   H+ [extracellular] + Arginyl-Valyl-Tryptophan [extracellular] -> H+ [cytosol] + Arginyl-Valyl-Tryptophan [cytosol]
   Genes: SLC15A1 or SLC15A2 Closed in the default model.

2933. Transport of AsnAsnArg, Extracellular (MAR10766)
   H+ [extracellular] + Asparaginyl-Asparaginyl-Arginine [extracellular] -> H+ [cytosol] + Asparaginyl-Asparaginyl-Arginine [cytosol]
   Genes: SLC15A1 or SLC15A2 Closed in the default model.

2934. Transport of AsnCysCys, Extracellular (MAR10767)
   H+ [extracellular] + Asparaginyl-Cysteinyl-Cysteine [extracellular] -> H+ [cytosol] + Asparaginyl-Cysteinyl-Cysteine [cytosol]
   Genes: SLC15A1 or SLC15A2 Closed in the default model.

2935. Transport of AsnMetPro, Extracellular (MAR10768)
   H+ [extracellular] + Asparaginyl-Methionyl-Proline [extracellular] -> H+ [cytosol] + Asparaginyl-Methionyl-Proline [cytosol]
   Genes: SLC15A1 or SLC15A2 Closed in the default model.

2936. Transport of AsnPheAsp, Extracellular (MAR10769)
   H+ [extracellular] + Asparaginyl-Phenylalanyl-Aspartate [extracellular] -> H+ [cytosol] + Asparaginyl-Phenylalanyl-Aspartate [cytosol]
   Genes: SLC15A1 or SLC15A2 Closed in the default model.

2937. Transport of AsnPheCys, Extracellular (MAR10770)
   H+ [extracellular] + Asparaginyl-Phenylalanyl-Cysteine [extracellular] -> H+ [cytosol] + Asparaginyl-Phenylalanyl-Cysteine [cytosol]
   Genes: SLC15A1 or SLC15A2 Closed in the default model.

2938. Transport of AsntyrGly, Extracellular (MAR10771)
   H+ [extracellular] + Asparaginyl-Tyrosyl-Glycine [extracellular] -> H+ [cytosol] + Asparaginyl-Tyrosyl-Glycine [cytosol]
   Genes: SLC15A1 or SLC15A2 Closed in the default model.

2939. Transport of AsntyrPhe, Extracellular (MAR10772)
   H+ [extracellular] + Asparaginyl-Tyrosyl-Phenylalanine [extracellular] -> H+ [cytosol] + Asparaginyl-Tyrosyl-Phenylalanine [cytosol]
   Genes: SLC15A1 or SLC15A2 Closed in the default model.

2940. Transport of AsntyrThr, Extracellular (MAR10773)
   H+ [extracellular] + Asparaginyl-Tyrosyl-Threonine [extracellular] -> H+ [cytosol] + Asparaginyl-Tyrosyl-Threonine [cytosol]
   Genes: SLC15A1 or SLC15A2 Closed in the default model.

2941. Transport of AspAlaArg, Extracellular (MAR10774)
   H+ [extracellular] + Asparaginyl-Alanyl-Arginine [extracellular] -> H+ [cytosol] + Asparaginyl-Alanyl-Arginine [cytosol]
   Genes: SLC15A1 or SLC15A2 Closed in the default model.

2942. Transport of AspAsnGlu, Extracellular (MAR10775)
   H+ [extracellular] + Aspartyl-Asparaginyl-Glutamate [extracellular] -> H+ [cytosol] + Aspartyl-Asparaginyl-Glutamate [cytosol]
   Genes: SLC15A1 or SLC15A2 Closed in the default model.

2943. Transport of AspGlu, Extracellular (MAR10776)
   H+ [extracellular] + Aspartyl-Glutamate [extracellular] -> H+ [cytosol] + Aspartyl-Glutamate [cytosol]
   Genes: SLC15A1 or SLC15A2 Closed in the default model.

2944. Transport of AspGluPro, Extracellular (MAR10777)
   H+ [extracellular] + Aspartyl-Glutamyl-Proline [extracellular] -> H+ [cytosol] + Aspartyl-Glutamyl-Proline [cytosol]
   Genes: SLC15A1 or SLC15A2 Closed in the default model.

2945. Transport of AspGluTrp, Extracellular (MAR10778)
   H+ [extracellular] + Aspartyl-Glutamyl-Tryptophan [extracellular] -> H+ [cytosol] + Aspartyl-Glutamyl-Tryptophan [cytosol]
   Genes: SLC15A1 or SLC15A2 Closed in the default model.

2946. Transport of AspHisCys, Extracellular (MAR10779)
   H+ [extracellular] + Aspartyl-Histidyl-Cysteine [extracellular] -> H+ [cytosol] + Aspartyl-Histidyl-Cysteine [cytosol]
   Genes: SLC15A1 or SLC15A2 Closed in the default model.

2947. Transport of AspHisPro, Extracellular (MAR10780)
   H+ [extracellular] + Aspartyl-Histidyl-Proline [extracellular] -> H+ [cytosol] + Aspartyl-Histidyl-Proline [cytosol]
   Genes: SLC15A1 or SLC15A2 Closed in the default model.

2948. Transport of AspLysGlu, Extracellular (MAR10781)
   H+ [extracellular] + Aspartyl-Lysyl-Glutamate [extracellular] -> H+ [cytosol] + Aspartyl-Lysyl-Glutamate [cytosol]
   Genes: SLC15A1 or SLC15A2 Closed in the default model.

2949. Transport of AspLysHis, Extracellular (MAR10782)
   H+ [extracellular] + Aspartyl-Lysyl-Histidine [extracellular] -> H+ [cytosol] + Aspartyl-Lysyl-Histidine [cytosol]
   Genes: SLC15A1 or SLC15A2 Closed in the default model.

2950. Transport of AspMetAsp, Extracellular (MAR10783)
   H+ [extracellular] + Aspartyl-Methionyl-Aspartate [extracellular] -> H+ [cytosol] + Aspartyl-Methionyl-Aspartate [cytosol]
   Genes: SLC15A1 or SLC15A2 Closed in the default model.

2951. Transport of AspProLys, Extracellular (MAR10784)
   H+ [extracellular] + Aspartyl-Prolyl-Lysine [extracellular] -> H+ [cytosol] + Aspartyl-Prolyl-Lysine [cytosol]
   Genes: SLC15A1 or SLC15A2 Closed in the default model.

2952. Transport of AspValAsn, Extracellular (MAR10785)
   H+ [extracellular] + Aspartyl-Valyl-Asparagine [extracellular] -> H+ [cytosol] + Aspartyl-Valyl-Asparagine [cytosol]
   Genes: SLC15A1 or SLC15A2 Closed in the default model.

2953. Transport of CysAsnMet, Extracellular (MAR10786)
   H+ [extracellular] + Cystyl-Asparaginyl-Methionine [extracellular] -> H+ [cytosol] + Cystyl-Asparaginyl-Methionine [cytosol]
   Genes: SLC15A1 or SLC15A2 Closed in the default model.

2954. Transport of CysAspPhe, Extracellular (MAR10787)
   H+ [extracellular] + Cystyl-Aspartyl-Phenylalanine [extracellular] -> H+ [cytosol] + Cystyl-Aspartyl-Phenylalanine [cytosol]
   Genes: SLC15A1 or SLC15A2 Closed in the default model.

2955. Transport of CysCys, Extracellular (MAR10788)
   H+ [extracellular] + Cystyl-Cysteine [extracellular] -> H+ [cytosol] + Cystyl-Cysteine [cytosol]
   Genes: SLC15A1 or SLC15A2 Closed in the default model.

2956. Transport of CysGlnMet, Extracellular (MAR10789)
   H+ [extracellular] + Cystyl-Glutaminyl-Methionine [extracellular] -> H+ [cytosol] + Cystyl-Glutaminyl-Methionine [cytosol]
   Genes: SLC15A1 or SLC15A2 Closed in the default model.

2957. Transport of CysGluHis, Extracellular (MAR10790)
   H+ [extracellular] + Cystyl-Glutamyl-Histidine [extracellular] -> H+ [cytosol] + Cystyl-Glutamyl-Histidine [cytosol]
   Genes: SLC15A1 or SLC15A2 Closed in the default model.

2958. Transport of CysGluTrp, Extracellular (MAR10791)
   H+ [extracellular] + Cystyl-Glutamyl-Tryptophan [extracellular] -> H+ [cytosol] + Cystyl-Glutamyl-Tryptophan [cytosol]
   Genes: SLC15A1 or SLC15A2 Closed in the default model.

2959. Transport of CysLeuThr, Extracellular (MAR10792)
   H+ [extracellular] + Cystyl-Leucyl-Threonine [extracellular] -> H+ [cytosol] + Cystyl-Leucyl-Threonine [cytosol]
   Genes: SLC15A1 or SLC15A2 Closed in the default model.

2960. Transport of CysSerMet, Extracellular (MAR10793)
   H+ [extracellular] + Cystyl-Seryl-Methionine [extracellular] -> H+ [cytosol] + Cystyl-Seryl-Methionine [cytosol]
   Genes: SLC15A1 or SLC15A2 Closed in the default model.

2961. Transport of CystyrAsn, Extracellular (MAR10794)
   H+ [extracellular] + Cystyl-Tyrosyl-Asparagine [extracellular] -> H+ [cytosol] + Cystyl-Tyrosyl-Asparagine [cytosol]
   Genes: SLC15A1 or SLC15A2 Closed in the default model.

2962. Transport of GlnAsnGln, Extracellular (MAR10795)
   H+ [extracellular] + Glutaminyl-Asparaginyl-Glutamine [extracellular] -> H+ [cytosol] + Glutaminyl-Asparaginyl-Glutamine [cytosol]
   Genes: SLC15A1 or SLC15A2 Closed in the default model.

2963. Transport of GlnHisHis, Extracellular (MAR10796)
   H+ [extracellular] + Glutaminyl-Histidyl-Histidine [extracellular] -> H+ [cytosol] + Glutaminyl-Histidyl-Histidine [cytosol]
   Genes: SLC15A1 or SLC15A2 Closed in the default model.

2964. Transport of GlnHisLys, Extracellular (MAR10797)
   H+ [extracellular] + Glutaminyl-Histidyl-Lysine [extracellular] -> H+ [cytosol] + Glutaminyl-Histidyl-Lysine [cytosol]
   Genes: SLC15A1 or SLC15A2 Closed in the default model.

2965. Transport of GlnLysLys, Extracellular (MAR10798)
   H+ [extracellular] + Glutaminyl-Lysyl-Lysine [extracellular] -> H+ [cytosol] + Glutaminyl-Lysyl-Lysine [cytosol]
   Genes: SLC15A1 or SLC15A2 Closed in the default model.

2966. Transport of GlnLysTrp, Extracellular (MAR10799)
   H+ [extracellular] + Glutaminyl-Lysyl-Tryptophan [extracellular] -> H+ [cytosol] + Glutaminyl-Lysyl-Tryptophan [cytosol]
   Genes: SLC15A1 or SLC15A2 Closed in the default model.

2967. Transport of GlnProGlu, Extracellular (MAR10800)
   H+ [extracellular] + Glutaminyl-Prolyl-Glutamate [extracellular] -> H+ [cytosol] + Glutaminyl-Prolyl-Glutamate [cytosol]
   Genes: SLC15A1 or SLC15A2 Closed in the default model.

2968. Transport of GlnTrpGlu, Extracellular (MAR10801)
   H+ [extracellular] + Glutaminyl-Tryptophanyl-Glutamate [extracellular] -> H+ [cytosol] + Glutaminyl-Tryptophanyl-Glutamate [cytosol]
   Genes: SLC15A1 or SLC15A2 Closed in the default model.

2969. Transport of GlntyrLeu, Extracellular (MAR10802)
   H+ [extracellular] + Glutaminyl-Tyrosyl-Leucine [extracellular] -> H+ [cytosol] + Glutaminyl-Tyrosyl-Leucine [cytosol]
   Genes: SLC15A1 or SLC15A2 Closed in the default model.

2970. Transport of GluArgLeu, Extracellular (MAR10803)
   H+ [extracellular] + Glutaminyl-Arginyl-Leucine [extracellular] -> H+ [cytosol] + Glutaminyl-Arginyl-Leucine [cytosol]
   Genes: SLC15A1 or SLC15A2 Closed in the default model.

2971. Transport of GluAsnLeu, Extracellular (MAR10804)
   H+ [extracellular] + Glutaminyl-Asparaginyl-Leucine [extracellular] -> H+ [cytosol] + Glutaminyl-Asparaginyl-Leucine [cytosol]
   Genes: SLC15A1 or SLC15A2 Closed in the default model.

2972. Transport of GluGlu, Extracellular (MAR10805)
   H+ [extracellular] + Glutamyl-Glutamate [extracellular] -> H+ [cytosol] + Glutamyl-Glutamate [cytosol]
   Genes: SLC15A1 or SLC15A2 Closed in the default model.

2973. Transport of GluIleLys, Extracellular (MAR10806)
   H+ [extracellular] + Glutamyl-Isoleucyl-Lysine [extracellular] -> H+ [cytosol] + Glutamyl-Isoleucyl-Lysine [cytosol]
   Genes: SLC15A1 or SLC15A2 Closed in the default model.

2974. Transport of GluLeu, Extracellular (MAR10807)
   H+ [extracellular] + Glutamyl-Leucine [extracellular] -> H+ [cytosol] + Glutamyl-Leucine [cytosol]
   Genes: SLC15A1 or SLC15A2 Closed in the default model.

2975. Transport of GluMet, Extracellular (MAR10808)
   H+ [extracellular] + Glutamyl-Methionine [extracellular] -> H+ [cytosol] + Glutamyl-Methionine [cytosol]
   Genes: SLC15A1 or SLC15A2 Closed in the default model.

2976. Transport of GluMetHis, Extracellular (MAR10809)
   H+ [extracellular] + Glutamyl-Methioninyl-Histidine [extracellular] -> H+ [cytosol] + Glutamyl-Methioninyl-Histidine [cytosol]
   Genes: SLC15A1 or SLC15A2 Closed in the default model.

2977. Transport of GluThr, Extracellular (MAR10810)
   H+ [extracellular] + Glutamyl-Threonine [extracellular] -> H+ [cytosol] + Glutamyl-Threonine [cytosol]
   Genes: SLC15A1 or SLC15A2 Closed in the default model.

2978. Transport of GluThrLys, Extracellular (MAR10811)
   H+ [extracellular] + Glutamyl-Threonyl-Lysine [extracellular] -> H+ [cytosol] + Glutamyl-Threonyl-Lysine [cytosol]
   Genes: SLC15A1 or SLC15A2 Closed in the default model.

2979. Transport of GluTrpAla, Extracellular (MAR10812)
   H+ [extracellular] + Glutamyl-Tryptophanyl-Alanine [extracellular] -> H+ [cytosol] + Glutamyl-Tryptophanyl-Alanine [cytosol]
   Genes: SLC15A1 or SLC15A2 Closed in the default model.

2980. Transport of GlyHisAsn, Extracellular (MAR10813)
   H+ [extracellular] + Glycyl-Histidyl-Asparagine [extracellular] <-> H+ [cytosol] + Glycyl-Histidyl-Asparagine [cytosol]
   Genes: SLC15A1 or SLC15A2

2981. Transport of GlyHisLys, Extracellular (MAR10814)
   H+ [extracellular] + Glycyl-Histidyl-Lysine [extracellular] -> H+ [cytosol] + Glycyl-Histidyl-Lysine [cytosol]
   Genes: SLC15A1 or SLC15A2 Closed in the default model.

2982. Transport of GlyLysCys, Extracellular (MAR10815)
   H+ [extracellular] + Glycyl-Lysyl-Cysteine [extracellular] -> H+ [cytosol] + Glycyl-Lysyl-Cysteine [cytosol]
   Genes: SLC15A1 or SLC15A2 Closed in the default model.

2983. Transport of GlyLysPhe, Extracellular (MAR10816)
   H+ [extracellular] + Glycyl-Lysyl-Phenylalanine [extracellular] -> H+ [cytosol] + Glycyl-Lysyl-Phenylalanine [cytosol]
   Genes: SLC15A1 or SLC15A2 Closed in the default model.

2984. Transport of GlytyrLys, Extracellular (MAR10817)
   H+ [extracellular] + Glycyl-Tyrosyl-Lysine [extracellular] -> H+ [cytosol] + Glycyl-Tyrosyl-Lysine [cytosol]
   Genes: SLC15A1 or SLC15A2 Closed in the default model.

2985. Transport of GlyValHis, Extracellular (MAR10818)
   H+ [extracellular] + Glycyl-Valyl-Histidine [extracellular] <-> H+ [cytosol] + Glycyl-Valyl-Histidine [cytosol]
   Genes: SLC15A1 or SLC15A2

2986. Transport of HisArgCys, Extracellular (MAR10819)
   H+ [extracellular] + Histidyl-Arginyl-Cysteine [extracellular] -> H+ [cytosol] + Histidyl-Arginyl-Cysteine [cytosol]
   Genes: SLC15A1 or SLC15A2 Closed in the default model.

2987. Transport of HisArgSer, Extracellular (MAR10820)
   H+ [extracellular] + Histidyl-Arginyl-Serine [extracellular] -> H+ [cytosol] + Histidyl-Arginyl-Serine [cytosol]
   Genes: SLC15A1 or SLC15A2 Closed in the default model.

2988. Transport of HisAsp, Extracellular (MAR10821)
   H+ [extracellular] + Histidyl-Aspartate [extracellular] -> H+ [cytosol] + Histidyl-Aspartate [cytosol]
   Genes: SLC15A1 or SLC15A2 Closed in the default model.

2989. Transport of HisCysCys, Extracellular (MAR10822)
   H+ [extracellular] + Histidyl-Cystyl-Cysteine [extracellular] -> H+ [cytosol] + Histidyl-Cystyl-Cysteine [cytosol]
   Genes: SLC15A1 or SLC15A2 Closed in the default model.

2990. Transport of HisGlnAla, Extracellular (MAR10823)
   H+ [extracellular] + Histidyl-Glutaminyl-Alanine [extracellular] -> H+ [cytosol] + Histidyl-Glutaminyl-Alanine [cytosol]
   Genes: SLC15A1 or SLC15A2 Closed in the default model.

2991. Transport of HisGlu, Extracellular (MAR10824)
   H+ [extracellular] + Histidyl-Glutamate [extracellular] -> H+ [cytosol] + Histidyl-Glutamate [cytosol]
   Genes: SLC15A1 or SLC15A2 Closed in the default model.

2992. Transport of HisGluGln, Extracellular (MAR10825)
   H+ [extracellular] + Histidyl-Glutamyl-Glutamine [extracellular] -> H+ [cytosol] + Histidyl-Glutamyl-Glutamine [cytosol]
   Genes: SLC15A1 or SLC15A2 Closed in the default model.

2993. Transport of HisGlyLys, Extracellular (MAR10826)
   H+ [extracellular] + Histidyl-Lysyl-Lysine [extracellular] -> H+ [cytosol] + Histidyl-Lysyl-Lysine [cytosol]
   Genes: SLC15A1 or SLC15A2 Closed in the default model.

2994. Transport of HisHisLys, Extracellular (MAR10827)
   H+ [extracellular] + Histidyl-Histidyl-Lysine [extracellular] -> H+ [cytosol] + Histidyl-Histidyl-Lysine [cytosol]
   Genes: SLC15A1 or SLC15A2 Closed in the default model.

2995. Transport of HisLysAla, Extracellular (MAR10828)
   H+ [extracellular] + Histidyl-Lysyl-Alanine [extracellular] -> H+ [cytosol] + Histidyl-Lysyl-Alanine [cytosol]
   Genes: SLC15A1 or SLC15A2 Closed in the default model.

2996. Transport of HisLysGlu, Extracellular (MAR10829)
   H+ [extracellular] + Histidyl-Lysyl-Glutamate [extracellular] -> H+ [cytosol] + Histidyl-Lysyl-Glutamate [cytosol]
   Genes: SLC15A1 or SLC15A2 Closed in the default model.

2997. Transport of HisLysIle, Extracellular (MAR10830)
   H+ [extracellular] + Histidyl-Lysyl-Isoleucine [extracellular] -> H+ [cytosol] + Histidyl-Lysyl-Isoleucine [cytosol]
   Genes: SLC15A1 or SLC15A2 Closed in the default model.

2998. Transport of HisLysThr, Extracellular (MAR10831)
   H+ [extracellular] + Histidyl-Lysyl-Threonine [extracellular] -> H+ [cytosol] + Histidyl-Lysyl-Threonine [cytosol]
   Genes: SLC15A1 or SLC15A2 Closed in the default model.

2999. Transport of HisLysVal, Extracellular (MAR10832)
   H+ [extracellular] + Histidyl-Lysyl-Valine [extracellular] -> H+ [cytosol] + Histidyl-Lysyl-Valine [cytosol]
   Genes: SLC15A1 or SLC15A2 Closed in the default model.

3000. Transport of HisMet, Extracellular (MAR10833)
   H+ [extracellular] + Histidyl-Methionine [extracellular] -> H+ [cytosol] + Histidyl-Methionine [cytosol]
   Genes: SLC15A1 or SLC15A2 Closed in the default model.

3001. Transport of HisMetGln, Extracellular (MAR10834)
   H+ [extracellular] + Histidyl-Methionyl-Glutamine [extracellular] -> H+ [cytosol] + Histidyl-Methionyl-Glutamine [cytosol]
   Genes: SLC15A1 or SLC15A2 Closed in the default model.

3002. Transport of HisPheArg, Extracellular (MAR10835)
   H+ [extracellular] + Histidyl-Phenylalanyl-Arginine [extracellular] -> H+ [cytosol] + Histidyl-Phenylalanyl-Arginine [cytosol]
   Genes: SLC15A1 or SLC15A2 Closed in the default model.

3003. Transport of HisProLys, Extracellular (MAR10836)
   H+ [extracellular] + Histidyl-Prolyl-Lysine [extracellular] -> H+ [cytosol] + Histidyl-Prolyl-Lysine [cytosol]
   Genes: SLC15A1 or SLC15A2 Closed in the default model.

3004. Transport of HisTrpHis, Extracellular (MAR10837)
   H+ [extracellular] + Histidyl-Tryptophanyl-Histidine [extracellular] -> H+ [cytosol] + Histidyl-Tryptophanyl-Histidine [cytosol]
   Genes: SLC15A1 or SLC15A2 Closed in the default model.

3005. Transport of IleArgIle, Extracellular (MAR10838)
   H+ [extracellular] + Isoleucyl-Arginyl-Isoleucine [extracellular] -> H+ [cytosol] + Isoleucyl-Arginyl-Isoleucine [cytosol]
   Genes: SLC15A1 or SLC15A2 Closed in the default model.

3006. Transport of IleAsnHis, Extracellular (MAR10839)
   H+ [extracellular] + Isoleucyl-Asparaginyl-Histidine [extracellular] -> H+ [cytosol] + Isoleucyl-Asparaginyl-Histidine [cytosol]
   Genes: SLC15A1 or SLC15A2 Closed in the default model.

3007. Transport of IleAsp, Extracellular (MAR10840)
   H+ [extracellular] + Isolecyl-Aspartate [extracellular] -> H+ [cytosol] + Isolecyl-Aspartate [cytosol]
   Genes: SLC15A1 or SLC15A2 Closed in the default model.

3008. Transport of IleGlnGlu, Extracellular (MAR10841)
   H+ [extracellular] + Isolecyl-Glutaminyl-Glutamate [extracellular] -> H+ [cytosol] + Isolecyl-Glutaminyl-Glutamate [cytosol]
   Genes: SLC15A1 or SLC15A2 Closed in the default model.

3009. Transport of IleGlyArg, Extracellular (MAR10842)
   H+ [extracellular] + Isolecyl-Glycyl-Arginine [extracellular] <-> H+ [cytosol] + Isolecyl-Glycyl-Arginine [cytosol]
   Genes: SLC15A1 or SLC15A2

3010. Transport of IleProLys, Extracellular (MAR10843)
   H+ [extracellular] + Isolecyl-Prolyl-Lysine [extracellular] -> H+ [cytosol] + Isolecyl-Prolyl-Lysine [cytosol]
   Genes: SLC15A1 or SLC15A2 Closed in the default model.

3011. Transport of IleSerArg, Extracellular (MAR10844)
   H+ [extracellular] + Isolecyl-Seryl-Arginine [extracellular] -> H+ [cytosol] + Isolecyl-Seryl-Arginine [cytosol]
   Genes: SLC15A1 or SLC15A2 Closed in the default model.

3012. Transport of IleTrptyr, Extracellular (MAR10845)
   H+ [extracellular] + Isolecyl-Tryptophanyl-Tyrosine [extracellular] -> H+ [cytosol] + Isolecyl-Tryptophanyl-Tyrosine [cytosol]
   Genes: SLC15A1 or SLC15A2 Closed in the default model.

3013. Transport of LeuAlaArg, Extracellular (MAR10846)
   H+ [extracellular] + Leucyl-Alanyl-Arginine [extracellular] -> H+ [cytosol] + Leucyl-Alanyl-Arginine [cytosol]
   Genes: SLC15A1 or SLC15A2 Closed in the default model.

3014. Transport of LeuAsnAsp, Extracellular (MAR10847)
   H+ [extracellular] + Leucyl-Asparaginyl-Aspartate [extracellular] -> H+ [cytosol] + Leucyl-Asparaginyl-Aspartate [cytosol]
   Genes: SLC15A1 or SLC15A2 Closed in the default model.

3015. Transport of LeuAspLys, Extracellular (MAR10848)
   H+ [extracellular] + Leucyl-Aspartyl-Lysine [extracellular] -> H+ [cytosol] + Leucyl-Aspartyl-Lysine [cytosol]
   Genes: SLC15A1 or SLC15A2 Closed in the default model.

3016. Transport of LeuLeuTrp, Extracellular (MAR10849)
   H+ [extracellular] + Leucyl-Leucyl-Tryptophan [extracellular] -> H+ [cytosol] + Leucyl-Leucyl-Tryptophan [cytosol]
   Genes: SLC15A1 or SLC15A2 Closed in the default model.

3017. Transport of LeuPro, Extracellular (MAR10850)
   H+ [extracellular] + Leucyl-Proline [extracellular] -> H+ [cytosol] + Leucyl-Proline [cytosol]
   Genes: SLC15A1 or SLC15A2 Closed in the default model.

3018. Transport of LeuProArg, Extracellular (MAR10851)
   H+ [extracellular] + Leucyl-Prolyl-Arginine [extracellular] -> H+ [cytosol] + Leucyl-Prolyl-Arginine [cytosol]
   Genes: SLC15A1 or SLC15A2 Closed in the default model.

3019. Transport of LeuSerTrp, Extracellular (MAR10852)
   H+ [extracellular] + Leucyl-Seryl-Tryptophan [extracellular] -> H+ [cytosol] + Leucyl-Seryl-Tryptophan [cytosol]
   Genes: SLC15A1 or SLC15A2 Closed in the default model.

3020. Transport of LeuTrp, Extracellular (MAR10853)
   H+ [extracellular] + Leucyl-Tryptophan [extracellular] -> H+ [cytosol] + Leucyl-Tryptophan [cytosol]
   Genes: SLC15A1 or SLC15A2 Closed in the default model.

3021. Transport of LeuTrpArg, Extracellular (MAR10854)
   H+ [extracellular] + Leucyl-Tryptophanyl-Arginine [extracellular] -> H+ [cytosol] + Leucyl-Tryptophanyl-Arginine [cytosol]
   Genes: SLC15A1 or SLC15A2 Closed in the default model.

3022. Transport of Leutyrtyr, Extracellular (MAR10855)
   H+ [extracellular] + Leucyl-Tyrosyl-Tyrosine [extracellular] -> H+ [cytosol] + Leucyl-Tyrosyl-Tyrosine [cytosol]
   Genes: SLC15A1 or SLC15A2 Closed in the default model.

3023. Transport of LeuVal, Extracellular (MAR10856)
   H+ [extracellular] + Leucyl-Valine [extracellular] -> H+ [cytosol] + Leucyl-Valine [cytosol]
   Genes: SLC15A1 or SLC15A2 Closed in the default model.

3024. Transport of LysArgLeu, Extracellular (MAR10857)
   H+ [extracellular] + Lysyl-Arginyl-Leucine [extracellular] -> H+ [cytosol] + Lysyl-Arginyl-Leucine [cytosol]
   Genes: SLC15A1 or SLC15A2 Closed in the default model.

3025. Transport of LysCysHis, Extracellular (MAR10858)
   H+ [extracellular] + Lysyl-Cysteinyl-Histidine [extracellular] -> H+ [cytosol] + Lysyl-Cysteinyl-Histidine [cytosol]
   Genes: SLC15A1 or SLC15A2 Closed in the default model.

3026. Transport of LysGlnPhe, Extracellular (MAR10859)
   H+ [extracellular] + Lysyl-Glutaminyl-Phenylalanine [extracellular] -> H+ [cytosol] + Lysyl-Glutaminyl-Phenylalanine [cytosol]
   Genes: SLC15A1 or SLC15A2 Closed in the default model.

3027. Transport of LysGluGlu, Extracellular (MAR10860)
   H+ [extracellular] + Lysyl-Glutamyl-Glutamate [extracellular] -> H+ [cytosol] + Lysyl-Glutamyl-Glutamate [cytosol]
   Genes: SLC15A1 or SLC15A2 Closed in the default model.

3028. Transport of LysLysLys, Extracellular (MAR10861)
   H+ [extracellular] + Lysyl-Lysyl-Lysine [extracellular] -> H+ [cytosol] + Lysyl-Lysyl-Lysine [cytosol]
   Genes: SLC15A1 or SLC15A2 Closed in the default model.

3029. Transport of LysPheIle, Extracellular (MAR10862)
   H+ [extracellular] + Lysyl-Phenylalanyl-Isoleucine [extracellular] -> H+ [cytosol] + Lysyl-Phenylalanyl-Isoleucine [cytosol]
   Genes: SLC15A1 or SLC15A2 Closed in the default model.

3030. Transport of LysTrpArg, Extracellular (MAR10863)
   H+ [extracellular] + Lysyl-Tryptophanyl-Arginine [extracellular] -> H+ [cytosol] + Lysyl-Tryptophanyl-Arginine [cytosol]
   Genes: SLC15A1 or SLC15A2 Closed in the default model.

3031. Transport of LystyrIle, Extracellular (MAR10864)
   H+ [extracellular] + Lysyl-Tyrosyl-Isoleucine [extracellular] -> H+ [cytosol] + Lysyl-Tyrosyl-Isoleucine [cytosol]
   Genes: SLC15A1 or SLC15A2 Closed in the default model.

3032. Transport of LysValPhe, Extracellular (MAR10865)
   H+ [extracellular] + Lysyl-Valyl-Phenylalanine [extracellular] -> H+ [cytosol] + Lysyl-Valyl-Phenylalanine [cytosol]
   Genes: SLC15A1 or SLC15A2 Closed in the default model.

3033. Transport of LysValTrp, Extracellular (MAR10866)
   H+ [extracellular] + Lysyl-Valyl-Tryptophan [extracellular] -> H+ [cytosol] + Lysyl-Valyl-Tryptophan [cytosol]
   Genes: SLC15A1 or SLC15A2 Closed in the default model.

3034. Transport of MetArgLeu, Extracellular (MAR10867)
   H+ [extracellular] + Methionyl-Arginyl-Leucine [extracellular] -> H+ [cytosol] + Methionyl-Arginyl-Leucine [cytosol]
   Genes: SLC15A1 or SLC15A2 Closed in the default model.

3035. Transport of MetAsntyr, Extracellular (MAR10868)
   H+ [extracellular] + Methionyl-Asparaginyl-Tyrosine [extracellular] -> H+ [cytosol] + Methionyl-Asparaginyl-Tyrosine [cytosol]
   Genes: SLC15A1 or SLC15A2 Closed in the default model.

3036. Transport of MetGlntyr, Extracellular (MAR10869)
   H+ [extracellular] + Methionyl-Glutaminyl-Tyrosine [extracellular] -> H+ [cytosol] + Methionyl-Glutaminyl-Tyrosine [cytosol]
   Genes: SLC15A1 or SLC15A2 Closed in the default model.

3037. Transport of MetGlyArg, Extracellular (MAR10870)
   H+ [extracellular] + Methionyl-Glycyl-Arginine [extracellular] -> H+ [cytosol] + Methionyl-Glycyl-Arginine [cytosol]
   Genes: SLC15A1 or SLC15A2 Closed in the default model.

3038. Transport of MetHisLys, Extracellular (MAR10871)
   H+ [extracellular] + Methionyl-Histidyl-Lysine [extracellular] -> H+ [cytosol] + Methionyl-Histidyl-Lysine [cytosol]
   Genes: SLC15A1 or SLC15A2 Closed in the default model.

3039. Transport of MetMetIle, Extracellular (MAR10872)
   H+ [extracellular] + Methionyl-Methionyl-Isoleucine [extracellular] -> H+ [cytosol] + Methionyl-Methionyl-Isoleucine [cytosol]
   Genes: SLC15A1 or SLC15A2 Closed in the default model.

3040. Transport of MetPheArg, Extracellular (MAR10873)
   H+ [extracellular] + Methionyl-Phenylalanyl-Arginine [extracellular] -> H+ [cytosol] + Methionyl-Phenylalanyl-Arginine [cytosol]
   Genes: SLC15A1 or SLC15A2 Closed in the default model.

3041. Transport of MetTrpPhe, Extracellular (MAR10874)
   H+ [extracellular] + Methionyl-Tryptophanyl-Phenylalanine [extracellular] -> H+ [cytosol] + Methionyl-Tryptophanyl-Phenylalanine [cytosol]
   Genes: SLC15A1 or SLC15A2 Closed in the default model.

3042. Transport of PheAsnMet, Extracellular (MAR10875)
   H+ [extracellular] + Phenylalanyl-Asparaginyl-Methionine [extracellular] -> H+ [cytosol] + Phenylalanyl-Asparaginyl-Methionine [cytosol]
   Genes: SLC15A1 or SLC15A2 Closed in the default model.

3043. Transport of PheAsp, Extracellular (MAR10876)
   H+ [extracellular] + Phenylalanyl-Aspartate [extracellular] -> H+ [cytosol] + Phenylalanyl-Aspartate [cytosol]
   Genes: SLC15A1 or SLC15A2 Closed in the default model.

3044. Transport of PheGlnPhe, Extracellular (MAR10877)
   H+ [extracellular] + Phenylalanyl-Glutaminyl-Phenylalanine [extracellular] -> H+ [cytosol] + Phenylalanyl-Glutaminyl-Phenylalanine [cytosol]
   Genes: SLC15A1 or SLC15A2 Closed in the default model.

3045. Transport of PheLeu, Extracellular (MAR10878)
   H+ [extracellular] + Phenylalanyl-Leucine [extracellular] -> H+ [cytosol] + Phenylalanyl-Leucine [cytosol]
   Genes: SLC15A1 or SLC15A2 Closed in the default model.

3046. Transport of PheLeuAsp, Extracellular (MAR10879)
   H+ [extracellular] + Phenylalanyl-Leucyl-Aspartate [extracellular] -> H+ [cytosol] + Phenylalanyl-Leucyl-Aspartate [cytosol]
   Genes: SLC15A1 or SLC15A2 Closed in the default model.

3047. Transport of PheLeuHis, Extracellular (MAR10880)
   H+ [extracellular] + Phenylalanyl-Leucyl-Histidine [extracellular] -> H+ [cytosol] + Phenylalanyl-Leucyl-Histidine [cytosol]
   Genes: SLC15A1 or SLC15A2 Closed in the default model.

3048. Transport of PheLysAla, Extracellular (MAR10881)
   H+ [extracellular] + Phenylalanyl-Lysyl-Alanine [extracellular] -> H+ [cytosol] + Phenylalanyl-Lysyl-Alanine [cytosol]
   Genes: SLC15A1 or SLC15A2 Closed in the default model.

3049. Transport of PheLysPro, Extracellular (MAR10882)
   H+ [extracellular] + Phenylalanyl-Lysyl-Proline [extracellular] -> H+ [cytosol] + Phenylalanyl-Lysyl-Proline [cytosol]
   Genes: SLC15A1 or SLC15A2 Closed in the default model.

3050. Transport of PhePhe, Extracellular (MAR10883)
   H+ [extracellular] + Phenylalanyl-Phenylalanine [extracellular] -> H+ [cytosol] + Phenylalanyl-Phenylalanine [cytosol]
   Genes: SLC15A1 or SLC15A2 Closed in the default model.

3051. Transport of PhePheAsn, Extracellular (MAR10884)
   H+ [extracellular] + Phenylalanyl-Phenylalaninyl-Asparagine [extracellular] -> H+ [cytosol] + Phenylalanyl-Phenylalaninyl-Asparagine [cytosol]
   Genes: SLC15A1 or SLC15A2 Closed in the default model.

3052. Transport of PhePheThr, Extracellular (MAR10885)
   H+ [extracellular] + Phenylalanyl-Phenylalaninyl-Threonine [extracellular] -> H+ [cytosol] + Phenylalanyl-Phenylalaninyl-Threonine [cytosol]
   Genes: SLC15A1 or SLC15A2 Closed in the default model.

3053. Transport of PheProArg, Extracellular (MAR10886)
   H+ [extracellular] + Phenylalanyl-Prolyl-Arginine [extracellular] -> H+ [cytosol] + Phenylalanyl-Prolyl-Arginine [cytosol]
   Genes: SLC15A1 or SLC15A2 Closed in the default model.

3054. Transport of PheSerTrp, Extracellular (MAR10887)
   H+ [extracellular] + Phenylalanyl-Seryl-Tryptophan [extracellular] -> H+ [cytosol] + Phenylalanyl-Seryl-Tryptophan [cytosol]
   Genes: SLC15A1 or SLC15A2 Closed in the default model.

3055. Transport of PheThrLys, Extracellular (MAR10888)
   H+ [extracellular] + Phenylalanyl-Threonyl-Lysine [extracellular] -> H+ [cytosol] + Phenylalanyl-Threonyl-Lysine [cytosol]
   Genes: SLC15A1 or SLC15A2 Closed in the default model.

3056. Transport of PheTrpLeu, Extracellular (MAR10889)
   H+ [extracellular] + Phenylalanyl-Tryptophanyl-Leucine [extracellular] -> H+ [cytosol] + Phenylalanyl-Tryptophanyl-Leucine [cytosol]
   Genes: SLC15A1 or SLC15A2 Closed in the default model.

3057. Transport of Phetyr, Extracellular (MAR10890)
   H+ [extracellular] + Phenylalanyl-Tyrosine [extracellular] -> H+ [cytosol] + Phenylalanyl-Tyrosine [cytosol]
   Genes: SLC15A1 or SLC15A2 Closed in the default model.

3058. Transport of PhetyrGln, Extracellular (MAR10891)
   H+ [extracellular] + Phenylalanyl-Tyrosinyl-Glutamine [extracellular] -> H+ [cytosol] + Phenylalanyl-Tyrosinyl-Glutamine [cytosol]
   Genes: SLC15A1 or SLC15A2 Closed in the default model.

3059. Transport of PhetyrLys, Extracellular (MAR10892)
   H+ [extracellular] + Phenylalanyl-Tyrosinyl-Lysine [extracellular] -> H+ [cytosol] + Phenylalanyl-Tyrosinyl-Lysine [cytosol]
   Genes: SLC15A1 or SLC15A2 Closed in the default model.

3060. Transport of ProArgAsp, Extracellular (MAR10893)
   H+ [extracellular] + Prolyl-Arginyl-Aspartate [extracellular] -> H+ [cytosol] + Prolyl-Arginyl-Aspartate [cytosol]
   Genes: SLC15A1 or SLC15A2 Closed in the default model.

3061. Transport of ProArgCys, Extracellular (MAR10894)
   H+ [extracellular] + Prolyl-Arginyl-Cysteine [extracellular] -> H+ [cytosol] + Prolyl-Arginyl-Cysteine [cytosol]
   Genes: SLC15A1 or SLC15A2 Closed in the default model.

3062. Transport of ProAsnCys, Extracellular (MAR10895)
   H+ [extracellular] + Prolyl-Asparaginyl-Cysteine [extracellular] -> H+ [cytosol] + Prolyl-Asparaginyl-Cysteine [cytosol]
   Genes: SLC15A1 or SLC15A2 Closed in the default model.

3063. Transport of ProCys, Extracellular (MAR10896)
   H+ [extracellular] + Prolyl-Cysteine [extracellular] -> H+ [cytosol] + Prolyl-Cysteine [cytosol]
   Genes: SLC15A1 or SLC15A2 Closed in the default model.

3064. Transport of ProGlnPro, Extracellular (MAR10897)
   H+ [extracellular] + Prolyl-Glutaminyl-Proline [extracellular] -> H+ [cytosol] + Prolyl-Glutaminyl-Proline [cytosol]
   Genes: SLC15A1 or SLC15A2 Closed in the default model.

3065. Transport of ProGluLys, Extracellular (MAR10898)
   H+ [extracellular] + Prolyl-Glutamatsyl-Lysine [extracellular] -> H+ [cytosol] + Prolyl-Glutamatsyl-Lysine [cytosol]
   Genes: SLC15A1 or SLC15A2 Closed in the default model.

3066. Transport of ProHis, Extracellular (MAR10899)
   H+ [extracellular] + Prolyl-Histidine [extracellular] -> H+ [cytosol] + Prolyl-Histidine [cytosol]
   Genes: SLC15A1 or SLC15A2 Closed in the default model.

3067. Transport of ProHistyr, Extracellular (MAR10900)
   H+ [extracellular] + Prolyl-Histidyl-Tyrosine [extracellular] -> H+ [cytosol] + Prolyl-Histidyl-Tyrosine [cytosol]
   Genes: SLC15A1 or SLC15A2 Closed in the default model.

3068. Transport of ProLeuArg, Extracellular (MAR10901)
   H+ [extracellular] + Prolyl-Leucyl-Arginine [extracellular] -> H+ [cytosol] + Prolyl-Leucyl-Arginine [cytosol]
   Genes: SLC15A1 or SLC15A2 Closed in the default model.

3069. Transport of ProLysPro, Extracellular (MAR10902)
   H+ [extracellular] + Prolyl-Lysyl-Proline [extracellular] -> H+ [cytosol] + Prolyl-Lysyl-Proline [cytosol]
   Genes: SLC15A1 or SLC15A2 Closed in the default model.

3070. Transport of ProPhe, Extracellular (MAR10903)
   H+ [extracellular] + Prolyl-Phenylalanine [extracellular] -> H+ [cytosol] + Prolyl-Phenylalanine [cytosol]
   Genes: SLC15A1 or SLC15A2 Closed in the default model.

3071. Transport of ProProArg, Extracellular (MAR10904)
   H+ [extracellular] + Prolyl-Prolyl-Arginine [extracellular] -> H+ [cytosol] + Prolyl-Prolyl-Arginine [cytosol]
   Genes: SLC15A1 or SLC15A2 Closed in the default model.

3072. Transport of ProProPro, Extracellular (MAR10905)
   H+ [extracellular] + Prolyl-Prolyl-Proline [extracellular] -> H+ [cytosol] + Prolyl-Prolyl-Proline [cytosol]
   Genes: SLC15A1 or SLC15A2 Closed in the default model.